Folate metabolism in Escherichia coli KTE107
Subsystem of AGORA2 Escherichia coli KTE107, a genome-scale metabolic model of Escherichia coli KTE107, version 2.01. It holds 29 reactions and 32 genes.

1. 4-amino-4-deoxychorismate synthase, EC 2.6.1.85
   chorismate + L-glutamine => 4-amino-4-deoxychorismate + L-glutamate  (cytosol)
   Genes: 1182703.3.2445_22.peg or 1182703.3.4140_21.peg

2. 4-aminobenzoate synthase, EC 4.1.3.38
   4-amino-4-deoxychorismate => 4-Aminobenzoate + H+ + Pyruvate  (cytosol)
   Genes: 1182703.3.1628.peg

3. dihydropteroate synthase, EC 2.5.1.15
   2-Amino-4-hydroxy-6-hydroxymethyl-7,8-dihydropteridine + 4-Aminobenzoate => Dihydropteroate + H2O  (cytosol)
   Genes: (A1WS_RS05160 or WP_000764744.1) or WP_000445249.1

4. dihydrofolate synthase, EC 6.3.2.12
   ATP + Dihydropteroate + L-glutamate => ADP + 7,8-Dihydrofolate + H+ + phosphate  (cytosol)
   Genes: 1182703.3.2948_11_19.peg

5. dihydrofolate reductase, EC 1.5.1.3
   7,8-Dihydrofolate + NADP+ <=> Folate + NADPH  (cytosol)
   Genes: A1WS_RS13280 or (A1WS_RS21855 or WP_000624375.1)

6. Dihydrofolate Reductase, EC 1.5.1.3
   7,8-Dihydrofolate + H+ + NADPH <=> NADP+ + 5,6,7,8-Tetrahydrofolate  (cytosol)
   Genes: 1182703.3.431_12.peg

7. 5-Formyltetrahydrofolate:L-glutamate N-formiminotransferase
   5-formyltetrahydrofolate(2-) + L-glutamate <=> H+ + N-Formyl-L-glutamate + 5,6,7,8-Tetrahydrofolate  (cytosol)
   Genes: A1WS_RS04685 or WP_000004473.1

8. TetrahydrofolateL-glutamate gamma-ligase (ADP-forming), EC 6.3.2.17
   ATP + L-glutamate + 5,6,7,8-Tetrahydrofolate => ADP + H+ + phosphate + Tetrahydrofolyl-[Glu](2)  (cytosol)
   Genes: 1182703.3.2948_11_19.peg

9. Glutamate formiminotransferase (EC 2.1.2.5) @ Glutamate formyltransferase
   5-Formiminotetrahydrofolate + L-glutamate <=> N-Formimidoyl-L-glutamate + H+ + 5,6,7,8-Tetrahydrofolate  (cytosol)
   Genes: A1WS_RS04685 or WP_000004473.1

10. Glycine Cleavage System, EC 2.1.2.10
   Glycine + NAD+ + 5,6,7,8-Tetrahydrofolate => CO2 + 5,10-Methylenetetrahydrofolate + NADH + Ammonium  (cytosol)
   Genes: WP_016246207.1 or A1WS_RS08815

11. methylenetetrahydrofolate reductase NADPH2, EC 1.5.1.20
   5-Methyltetrahydrofolate + NADP+ <=> 2 H+ + 5,10-Methylenetetrahydrofolate + NADPH  (cytosol)
   Genes: WP_000007523.1 or A1WS_RS01455

12. Methylenetetrahydrofolate Dehydrogenase (NADP), EC 1.5.1.5
   5,10-Methylenetetrahydrofolate + NADP+ <=> 5,10-Methenyltetrahydrofolate + NADPH  (cytosol)
   Genes: A1WS_RS18910 and A1WS_RS18910

13. aminomethyltransferase
   5-formyltetrahydrofolate(2-) + H+ <=> H2O + 5,10-Methenyltetrahydrofolate  (cytosol)
   Genes: A1WS_RS08815 or WP_016246207.1

14. Methenyltetrahydrofolate Cyclohydrolase, EC 3.5.4.9
   H2O + 5,10-Methenyltetrahydrofolate <=> 10-Formyltetrahydrofolate + H+  (cytosol)
   Genes: A1WS_RS18910 and A1WS_RS18910

15. Folylpolyglutamate Synthetase (10Fthf), EC 6.3.2.17
   10-Formyltetrahydrofolate + ATP + 4 L-glutamate => 10-formyltetrahydrofolate-[Glu](5) + ADP + 3 H2O + H+ + phosphate  (cytosol)
   Genes: A1WS_RS09930 and A1WS_RS09930

16. formyltetrahydrofolate deformylase, EC 3.5.1.10
   10-Formyltetrahydrofolate + H2O => Formate + H+ + 5,6,7,8-Tetrahydrofolate  (cytosol)
   Genes: WP_000555849.1 or A1WS_RS15545

17. rxn03005
   N2-Formyl-N1-(5-phospho-D-ribosyl)glycinamide + 2 H+ + 5,6,7,8-Tetrahydrofolate <=> N1-(5-Phospho-D-ribosyl)glycinamide + H2O + 5,10-Methenyltetrahydrofolate  (cytosol)
   Genes: WP_016246207.1 or A1WS_RS08815

18. dihydropteroate synthase, EC 2.5.1.15
   2-Amino-4-hydroxy-6-hydroxymethyl-7,8-dihydropteridine diphosphate + 4-Aminobenzoate => Dihydropteroate + Diphosphate  (cytosol)
   Genes: 1182703.3.3971.peg

19. alkaline phosphatase (Dihydroneopterin), EC 3.1.3.1
   7,8-dihydroneopterin 3-triphosphate(4-) + 3 H2O => Dihydroneopterin + 2 H+ + 3 phosphate  (cytosol)
   Genes: WP_016245774.1 or A1WS_RS19560

20. dihydroneopterin aldolase, EC 4.1.2.25
   Dihydroneopterin => 2-Amino-4-hydroxy-6-hydroxymethyl-7,8-dihydropteridine + glycolaldehyde  (cytosol)
   Genes: 1182703.3.3839_7.peg

21. 2-amino-4-hydroxy-6-hydroxymethyldihydropteridine diphosphokinase, EC 2.7.6.3
   2-Amino-4-hydroxy-6-hydroxymethyl-7,8-dihydropteridine + ATP => 2-Amino-4-hydroxy-6-hydroxymethyl-7,8-dihydropteridine diphosphate + AMP + H+  (cytosol)
   Genes: 1182703.3.547.peg

22. Meso-diaminopimelate D-dehydrogenase, EC 1.4.1.16
   meso-2,6-Diaminoheptanedioate + H2O + NADP+ <=> H+ + L-2-Amino-6-oxopimelate + NADPH + Ammonium  (cytosol)
   Genes: 1182703.3.3616.peg

23. Dihydroneopterin triphosphate pyrophosphatase, EC 3.6.1.-
   7,8-dihydroneopterin 3-triphosphate(4-) + H2O => Dihydroneopterin monophosphate + H+ + Diphosphate  (cytosol)

24. Dihydroneopterin monophosphate dephosphorylase, EC 3.6.1.-
   Dihydroneopterin monophosphate + H2O => Dihydroneopterin + phosphate  (cytosol)

25. 5-Formethyltetrahydrofolate Cyclo-Ligase, EC 6.3.3.2
   5-formyltetrahydrofolate(2-) + ATP => ADP + 5,10-Methenyltetrahydrofolate + phosphate  (cytosol)
   Genes: WP_000192742.1 or A1WS_RS06445

26. GTP 7, 8-8, 9-Dihydrolase, EC 3.5.4.16
   GTP + H2O => Formamidopyrimidine nucleoside triphosphate  (cytosol)
   Genes: A1WS_RS10685 or (WP_001065695.1 or A1WS_RS02790)

27. Formamidopyrimidine Nucleoside Triphosphate 7, 8-8, 9-Dihydrolase, EC 3.5.4.16
   Formamidopyrimidine nucleoside triphosphate + H2O => 2,5-Diaminopyrimidine nucleoside triphosphate + Formate + H+  (cytosol)
   Genes: A1WS_RS10685 or (A1WS_RS02790 or WP_001065695.1)

28. GTP 7, 8-8, 9-Dihydrolase, EC 3.5.4.16
   2,5-Diaminopyrimidine nucleoside triphosphate => 2,5-Diamino-6-(5-triphosphoryl-3,4-trihydroxy-2-oxopentyl)- amino-4-oxopyrimidine  (cytosol)
   Genes: A1WS_RS10685 or (WP_001065695.1 or A1WS_RS02790)

29. 2-Amino-4-Hydroxy-6- (Erythro-1, 2, 3-Trihydroxypropyl) Dihydropteridine Triphosphate 7, 8-8, 9-Dihydrolase, EC 3.5.4.16
   7,8-dihydroneopterin 3-triphosphate(4-) + H2O => 2,5-Diamino-6-(5-triphosphoryl-3,4-trihydroxy-2-oxopentyl)- amino-4-oxopyrimidine  (cytosol)
   Genes: A1WS_RS10685 or (WP_001065695.1 or A1WS_RS02790)

Genes: A1WS_RS04685, WP_000004473.1, 1182703.3.1628.peg, 1182703.3.2445_22.peg, 1182703.3.4140_21.peg, WP_016245774.1, A1WS_RS19560, 1182703.3.3616.peg, A1WS_RS13280, A1WS_RS21855, WP_000624375.1, 1182703.3.431_12.peg, 1182703.3.2948_11_19.peg, 1182703.3.3839_7.peg, A1WS_RS05160, WP_000764744.1, WP_000445249.1, 1182703.3.3971.peg, A1WS_RS08815, WP_016246207.1, A1WS_RS09930, WP_000192742.1, A1WS_RS06445, WP_000555849.1, A1WS_RS15545, 1182703.3.547.peg, WP_000007523.1, A1WS_RS01455, A1WS_RS18910, A1WS_RS10685, WP_001065695.1, A1WS_RS02790